Clostridium_sp_M62 (aitorres2/Analysis-of-Metabolic-Interactions-in-a-Synthetic-Consortium-Including-Butyrogenic-Gut-Microbes): L-asparagine degradation III (mammalian)
Organism: an organism or community that the file does not name
8 reactions and 4 genes.

reaction | equation | compartment | EC | gene rule | PMID
L-Asparagine amidohydrolase | H2O + L-Asparagine => NH3 + L-Aspartate | cytosol | 3.5.1.38, 3.5.1.1 | contig_10_16439_15447 | -
L-Aspartate:2-oxoglutarate aminotransferase | 2-Oxoglutarate + L-Aspartate <=> L-Glutamate + Oxaloacetate | cytosol | 2.6.1.1 | contig_23_4476_5639 or contig_24_126444_125323 or contig_35_18967_17864 | -
L-Phenylalanine:2-oxoglutarate aminotransferase | 2-Oxoglutarate + L-Phenylalanine <=> L-Glutamate + Phenylpyruvate | cytosol | 2.6.1.1, 2.6.1.57, 2.6.1.27 | contig_23_4476_5639 or contig_24_126444_125323 or contig_35_18967_17864 | -
L-Tyrosine:2-oxoglutarate aminotransferase | 2-Oxoglutarate + L-Tyrosine <=> L-Glutamate + p-hydroxyphenylpyruvate | cytosol | 2.6.1.1 | contig_23_4476_5639 or contig_24_126444_125323 or contig_35_18967_17864 | -
L-Cysteine:2-oxoglutarate aminotransferase | 2-Oxoglutarate + L-Cysteine <=> L-Glutamate + Mercaptopyruvate | cytosol | 2.6.1.1 | contig_23_4476_5639 or contig_24_126444_125323 or contig_35_18967_17864 | -
L-Cysteate:2-oxoglutarate aminotransferase | 2-Oxoglutarate + L-Cysteate <=> L-Glutamate + 3-Sulfopyruvate | cytosol | 2.6.1.1 | contig_23_4476_5639 or contig_24_126444_125323 or contig_35_18967_17864 | -
3-Sulfino-L-alanine:2-oxoglutarate aminotransferase | 2-Oxoglutarate + 3-Sulfinoalanine <=> L-Glutamate + 3-Sulfinopyruvate | cytosol | 2.6.1.1 | contig_23_4476_5639 or contig_24_126444_125323 or contig_35_18967_17864 | -
L-erythro-4-Hydroxyglutamate:2-oxoglutarate aminotransferase | 2-Oxoglutarate + (2S,4R)-2-amino-4-hydroxypentanedioate <=> L-Glutamate + (2R)-2-hydroxy-4-oxopentanedioate | cytosol | 2.6.1.1 | contig_23_4476_5639 or contig_24_126444_125323 or contig_35_18967_17864 | -